Cardiolipin Biosynthesis CL(i-12:0/20:0/23:0/a-25:0) (SMP0246124)

Organism: Homo sapiens
Category: Metabolite Pathway / Metabolic

Summary:
Cardiolipin (CL) is an important component of the inner mitochondrial membrane where it constitutes about 20% of the total lipid composition. It is essential for the optimal function of numerous enzymes that are involved in mitochondrial energy metabolism (Wikipedia). Cardiolipin biosynthesis occurs mainly in the mitochondria, but there also exists an alternative synthesis route for CDP-diacylglycerol that takes place in the endoplasmic reticulum. This second route may supplement this pathway. All membrane-localized enzymes are coloured dark green in the image. First, dihydroxyacetone phosphate (or glycerone phosphate) from glycolysis is used by the cytosolic enzyme glycerol-3-phosphate dehydrogenase [NAD(+)] to synthesize sn-glycerol 3-phosphate. Second, the mitochondrial outer membrane enzyme glycerol-3-phosphate acyltransferase esterifies an acyl-group to the sn-1 position of sn-glycerol 3-phosphate to form 1-acyl-sn-glycerol 3-phosphate (lysophosphatidic acid or LPA). Third, the enzyme 1-acyl-sn-glycerol-3-phosphate acyltransferase converts LPA into phosphatidic acid (PA or 1,2-diacyl-sn-glycerol 3-phosphate) by esterifying an acyl-group to the sn-2 position of the glycerol backbone. PA is then transferred to the inner mitochondrial membrane to continue cardiolipin synthesis. Fourth, magnesium-dependent phosphatidate cytidylyltransferase catalyzes the conversion of PA into CDP-diacylglycerol. Fifth, CDP-diacylglycerol--glycerol-3-phosphate 3-phosphatidyltransferase synthesizes phosphatidylglycerophosphate (PGP). Sixth, phosphatidylglycerophosphatase and protein-tyrosine phosphatase dephosphorylates PGP to form phosphatidylglycerol (PG). Last, cardiolipin synthase catalyzes the synthesis of cardiolipin by transferring a phosphatidyl group from a second CDP-diacylglycerol to PG. It requires a divalent metal cation cofactor.

Reactions among these elements:
1. Dihydroxyacetone phosphate + NADH => Glycerol 3-phosphate + NAD; catalyst: Glycerol-3-phosphate dehydrogenase [NAD(+)], cytoplasmic (GPD1)
2. Isododecanoyl-CoA + Glycerol 3-phosphate => Coenzyme A + LysoPA(i-12:0/0:0); catalyst: Glycerol-3-phosphate acyltransferase (GPAM)

Proteins:
Glycerol-3-phosphate dehydrogenase [NAD(+)], cytoplasmic (GPD1, P21695); 1-Acyl-sn-glycerol-3-phosphate acyltransferase epsilon (AGPAT5, Q9NUQ2); Phosphatidate cytidylyltransferase 2 (CDS2, O95674); CDP-diacylglycerol--glycerol-3-phosphate 3-phosphatidyltransferase, mitochondrial (PGS1, Q32NB8); Phosphatidylglycerophosphatase and protein-tyrosine phosphatase 1 (PTPMT1, Q8WUK0); Cardiolipin synthase (CRLS1, Q9UJA2); Glycerol-3-phosphate acyltransferase

Genes in the diagram:
GPAM

Metabolites:
Coenzyme A; Cytidine monophosphate; Cytidine triphosphate; Dihydroxyacetone phosphate; Eicosanoyl-CoA; Glycerol 3-phosphate; Hydrogen Ion; Isododecanoyl-CoA; LysoPA(i-12:0/0:0); NAD; NADH; PG(16:0/16:0); Phosphate; Pyrophosphate; Water

References:
PMID 16678169, PMID 21173190, PMID 22409430, PMID 18238778, PMID 24549054, PMID 7772607, PMID 14702039, PMID 17974005